1950410.0 (lanl/friendlyNets): Lipopolysaccharide biosynthesis
Organism: Bacteroidales bacterium UBA1458
20 reactions and 13 genes.
The model file names no subsystems; reactions are grouped by the subsystem or pathway that their identifiers have in BiGG, VMH, KEGG or MetaCyc, so a group may be only a fragment of its pathway.

1. phosphoenolpyruvate:D-arabinose-5-phosphate C-(1-carboxyvinyl)transferase (phosphate-hydrolysing, 2-carboxy-2-oxoethyl-forming), EC 2.5.1.55, 4.1.2.16
   H2O + Phosphoenolpyruvate + D-Arabinose5-phosphate => 3-Deoxy-D-manno-octulosonate8-phosphate + Phosphate  (cytosol)
   Genes: MDA3821803.1

2. 3-Deoxy-D-manno-octulosonate-8-phosphate 8-phosphohydrolase, EC 3.1.3.45
   H2O + 3-Deoxy-D-manno-octulosonate8-phosphate => Phosphate + KDO  (cytosol)

3. CTP:3-deoxy-D-manno-octulosonate cytidylyltransferase, EC 2.7.7.38
   KDO + CTP => CMP-KDO + PPi + H+  (cytosol)
   Genes: MDA3823453.1

4. CMP-3-deoxy-D-manno-oct-2-ulosonate:(KDO)-lipid IVA 3-deoxy-D-manno-oct-2-ulosonate transferase, EC 2.4.99.13
   KDO-lipid IV(A) + CMP-KDO => CMP + H+ + kdo2-lipid iva  (cytosol)

5. Endotoxin Synthesis (lauroyl transferase), EC 2.3.1.-, 2.3.1.241
   kdo2-lipid iva + Dodecanoyl-ACP => Lauroyl-KDO2-lipid IV(A) + ACP  (cytosol)

6. Endotoxin Synthesis (myristoyl transferase), EC 2.3.1.-
   Lauroyl-KDO2-lipid IV(A) + Myristoyl-ACP => kdo2-lipid a + ACP  (cytosol)

7. CMP-3-deoxy-D-manno-oct-2-ulosonate:lipid IVA 3-deoxy-D-manno-oct-2-ulosonate transferase, EC 2.4.99.12
   CMP-KDO + Lipid IV(A) => CMP + H+ + KDO-lipid IV(A)  (cytosol)

8. D-glycero-beta-D-manno-heptose-7-phosphate aldose-ketose-isomerase, EC 5.3.1.28
   Sedoheptulose7-phosphate <=> D-Glycero-D-manno-heptose7-phosphate  (cytosol)
   Genes: MDA3821616.1

9. ATP:D-glycero-beta-D-manno-heptose 7-phosphate 1-phosphotransferase, EC 2.7.1.167
   D-Glycero-D-manno-heptose7-phosphate + ATP => D-Glycero-D-manno-heptose1-7-bisphosphate + ADP + H+  (cytosol)
   Genes: MDA3823688.1 or MDA3823688.1

10. D-glycero-beta-D-manno-heptose 1,7-bisphosphate 7-phosphohydrolase, EC 3.1.3.82
   H2O + D-Glycero-D-manno-heptose1-7-bisphosphate => D-Glycero-D-manno-heptose1-phosphate + Phosphate  (cytosol)
   Genes: MDA3823412.1

11. ATP:D-glycero-beta-D-manno-heptose 1-phosphate adenylyltransferase, EC 2.7.7.70
   ATP + D-Glycero-D-manno-heptose1-phosphate => ADP-D-glycero-D-manno-heptose + PPi  (cytosol)
   Genes: MDA3823688.1 or MDA3823688.1

12. ADP-D-glycero-D-manno-heptose 6-epimerase, EC 5.1.3.20
   ADP-D-glycero-D-manno-heptose <=> ADP-L-glycero-D-manno-heptose  (cytosol)
   Genes: MDA3822947.1

13. (R)-3-Hydroxytetradecanoly-[acyl-carrier-protein]:UDP-N-acetyl-glucosamine 3-O-(3-hydroxytetradecanoyl)transferase, EC 2.3.1.129
   UDP-N-acetylglucosamine + H+ + HMA => UDP-3-O-(beta-hydroxymyristoyl)-N-acetylglucosamine + ACP  (cytosol)
   Genes: MDA3821338.1

14. UDP-3-O-[(3R)-3-hydroxymyristoyl]-N-acetylglucosamine amidohydrolase, EC 3.5.1.108
   UDP-3-O-(beta-hydroxymyristoyl)-N-acetylglucosamine + H2O <=> Acetate + UDP-3-O-(beta-hydroxymyristoyl)-D-glucosamine  (cytosol)
   Genes: MDA3822730.1

15. (3R)-3-hydroxymyristoyl-[acyl-carrier protein]:UDP-3-O-[(3R)-3-hydroxymyristoyl]-alpha-D-glucosamine N-acetyltransferase, EC 2.3.1.191
   UDP-3-O-(beta-hydroxymyristoyl)-D-glucosamine + HMA => UDP-2,3-bis(3-hydroxytetradecanoyl)glucosamine + ACP  (cytosol)
   Genes: MDA3822731.1 or MDA3821340.1

16. UDP-2,3-bis(3-hydroxytetradecanoyl)glucosamine:2,3-bis-(3-hydroxytetradecanoyl)-alpha-D-glucosaminyl-1-phosphate 2,3-bis(3-hydroxytetradecanoyl)-glucosaminyltransferase, EC 2.4.1.182
   UDP-2,3-bis(3-hydroxytetradecanoyl)glucosamine + Lipid X <=> UDP + Lipid A disaccharide  (cytosol)
   Genes: MDA3822572.1

17. ATP:2,3,2',3'-tetrakis(3-hydroxytetradecanoyl)-D-glucosaminyl-beta-D-1,6-glucosaminyl-alpha-phosphate 4-O'-phosphotransferase, EC 2.7.1.130
   Lipid A disaccharide + ATP => Lipid IV(A) + ADP + H+  (cytosol)
   Genes: MDA3823820.1

18. UDP-2,3-bis[(3R)-3-hydroxymyristoyl]-alpha-D-glucosamine 2,3-bis[(3R)-3-hydroxymyristoyl]-beta-D-glucosaminyl 1-phosphate phosphohydrolase, EC 3.6.1.54
   H2O + UDP-2,3-bis(3-hydroxytetradecanoyl)glucosamine => 2 H+ + UMP + Lipid X  (cytosol)

19. D-glycero-alpha-D-manno-heptose 7-phosphate aldose-ketose-isomerase, EC 5.3.1.28
   Sedoheptulose7-phosphate <=> (5R)-5-[(1R)-1-hydroxy-2-(phosphonatooxy)ethyl]-alpha-D-lyxopyranose  (cytosol)
   Genes: MDA3821616.1

20. ATP:D-glycero-alpha-D-manno-heptose 7-phosphate 1-phosphotransferase, EC 2.7.1.168
   ATP + (5R)-5-[(1R)-1-hydroxy-2-(phosphonatooxy)ethyl]-alpha-D-lyxopyranose => (5R)-5-[(1R)-1-hydroxy-2-(phosphonatooxy)ethyl]-1-O-phosphonato-alpha-D-lyxopyranose + ADP + H+  (cytosol)
   Genes: MDA3822693.1

Genes: MDA3823820.1, MDA3821803.1, MDA3823688.1, MDA3823412.1, MDA3822572.1, MDA3822731.1, MDA3821340.1, MDA3821616.1, MDA3822730.1, MDA3823453.1, MDA3821338.1, MDA3822947.1, MDA3822693.1